One subsystem of output_orthofinder_from_IAI1 (PaulineGHG/aucomana), a genome-scale metabolic model of an organism or community that the file does not name: 6 reactions and 4 genes.

1. pyridoxal-pyridoxamine kinase/hydroxymethylpyrimidine kinase
   ATP + pyridoxine → H+ + ADP + pyridoxine 5'-phosphate  (cytosol)
   Genes: (LF82_1609) or (LF82_1610)

2. pyridoxine 5'-phosphate oxidase
   dioxygen + pyridoxine 5'-phosphate → hydrogen peroxide + pyridoxal 5'-phosphate  (cytosol)
   Genes: LF82_1607

3. thiamin pyrimidine pyrophosphate hydrolase
   pyridoxal 5'-phosphate + H2O → pyridoxal + phosphate  (cytosol)
   Genes: LF82_0340

4. pyridoxal-pyridoxamine kinase/hydroxymethylpyrimidine kinase
   pyridoxal + ATP → pyridoxal 5'-phosphate + H+ + ADP  (cytosol)
   Genes: (LF82_1609) or (LF82_1610)

5. pyridoxal-pyridoxamine kinase/hydroxymethylpyrimidine kinase
   ATP + pyridoxamine → H+ + ADP + pyridoxamine 5'-phosphate  (cytosol)
   Genes: (LF82_1609) or (LF82_1610)

6. pyridoxine 5'-phosphate oxidase
   dioxygen + H2O + pyridoxamine 5'-phosphate → ammonium + hydrogen peroxide + pyridoxal 5'-phosphate  (cytosol)
   Genes: LF82_1607

Genes: LF82_0340, LF82_1607, LF82_1609, LF82_1610

Subsystem: pyridoxal 5'-phosphate salvage II (plants)